comModel (ruirnunes/MicrobialCommunity): Thiamine metabolism
Organism: an organism or community that the file does not name
14 reactions and 12 genes.
The model file names no subsystems; reactions are grouped by the subsystem or pathway that their identifiers have in BiGG, VMH, KEGG or MetaCyc, so a group may be only a fragment of its pathway.

reaction | equation | compartment | EC | gene rule | PMID
R03472__cytop_acaldus: Aminoimidazole ribotide + S-Adenosyl-L-methionine => 4-Amino-2-methyl-5-(phosphooxymethyl)pyrimidine + 5'-Deoxyadenosine + L-Methionine + Formate + CO | S-Adenosyl-L-methionine + Aminoimidazole ribotide -> 5'-Deoxyadenosine + L-Methionine + CO + 4-Amino-2-methyl-5-(phosphooxymethyl)pyrimidine + Formate | cytoplasmic | - | Atc_2287_acaldus | -
R04509__cytop_acaldus: ATP + 4-Amino-2-methyl-5-(phosphooxymethyl)pyrimidine => ADP + 4-Amino-5-hydroxymethyl-2-methylpyrimidine diphosphate | ATP + 4-Amino-2-methyl-5-(phosphooxymethyl)pyrimidine -> 4-Amino-5-hydroxymethyl-2-methylpyrimidine diphosphate + ADP | cytoplasmic | - | Atc_2881_acaldus | -
R10712__cytop_acaldus: 4-Amino-5-hydroxymethyl-2-methylpyrimidine diphosphate + 2-(2-Carboxy-4-methylthiazol-5-yl)ethyl phosphate => Thiamin monophosphate + Diphosphate + CO2 | 4-Amino-5-hydroxymethyl-2-methylpyrimidine diphosphate + 2-(2-Carboxy-4-methylthiazol-5-yl)ethyl phosphate + H+ -> Diphosphate + Thiamin monophosphate + CO2 | cytoplasmic | - | Atc_2880_acaldus | -
R00617__cytop_acaldus: ATP + Thiamin monophosphate => ADP + Thiamin diphosphate | Thiamin monophosphate + ATP -> ADP + Thiamin diphosphate | cytoplasmic | - | Atc_1687_acaldus | -
R07463__cytop_acaldus: Glycine + Oxygen => Iminoglycine + Hydrogen peroxide | Oxygen + Glycine -> Iminoglycine + Hydrogen peroxide | cytoplasmic | - | Atc_1299_acaldus | -
R10711__cytop_acaldus: ADP-5-ethyl-4-methylthiazole-2-carboxylate + H2O <=> 2-(2-Carboxy-4-methylthiazol-5-yl)ethyl phosphate + AMP | ADP-5-ethyl-4-methylthiazole-2-carboxylate + H2O <-> AMP + 2-(2-Carboxy-4-methylthiazol-5-yl)ethyl phosphate | cytoplasmic | - | - | -
R05636__cytop_acaldus: Pyruvate + D-Glyceraldehyde 3-phosphate => 1-Deoxy-D-xylulose 5-phosphate + CO2 | D-Glyceraldehyde 3-phosphate + Pyruvate -> CO2 + 1-Deoxy-D-xylulose 5-phosphate | cytoplasmic | - | Atc_2156_acaldus | -
R03472__cytop_aferrooxidans: Aminoimidazole ribotide + S-Adenosyl-L-methionine => 4-Amino-2-methyl-5-(phosphooxymethyl)pyrimidine + 5'-Deoxyadenosine + L-Methionine + Formate + CO | S-Adenosyl-L-methionine + Aminoimidazole ribotide -> 5'-Deoxyadenosine + L-Methionine + CO + 4-Amino-2-methyl-5-(phosphooxymethyl)pyrimidine + Formate | cytoplasmic | - | Afer_1859_aferrooxidans | -
R04509__cytop_aferrooxidans: ATP + 4-Amino-2-methyl-5-(phosphooxymethyl)pyrimidine => ADP + 4-Amino-5-hydroxymethyl-2-methylpyrimidine diphosphate | ATP + 4-Amino-2-methyl-5-(phosphooxymethyl)pyrimidine -> 4-Amino-5-hydroxymethyl-2-methylpyrimidine diphosphate + ADP | cytoplasmic | - | Afer_1155_aferrooxidans | -
R10712__cytop_aferrooxidans: 4-Amino-5-hydroxymethyl-2-methylpyrimidine diphosphate + 2-(2-Carboxy-4-methylthiazol-5-yl)ethyl phosphate => Thiamin monophosphate + Diphosphate + CO2 | 4-Amino-5-hydroxymethyl-2-methylpyrimidine diphosphate + 2-(2-Carboxy-4-methylthiazol-5-yl)ethyl phosphate + H+ -> Diphosphate + Thiamin monophosphate + CO2 | cytoplasmic | - | Afer_0711_aferrooxidans | -
R00617__cytop_aferrooxidans: ATP + Thiamin monophosphate => ADP + Thiamin diphosphate | Thiamin monophosphate + ATP -> ADP + Thiamin diphosphate | cytoplasmic | - | Afer_0692_aferrooxidans | -
R07463__cytop_aferrooxidans: Glycine + Oxygen => Iminoglycine + Hydrogen peroxide | Oxygen + Glycine -> Iminoglycine + Hydrogen peroxide | cytoplasmic | - | Afer_1152_aferrooxidans | -
R10711__cytop_aferrooxidans: ADP-5-ethyl-4-methylthiazole-2-carboxylate + H2O <=> 2-(2-Carboxy-4-methylthiazol-5-yl)ethyl phosphate + AMP | ADP-5-ethyl-4-methylthiazole-2-carboxylate + H2O <-> AMP + 2-(2-Carboxy-4-methylthiazol-5-yl)ethyl phosphate | cytoplasmic | - | - | -
R05636__cytop_aferrooxidans: Pyruvate + D-Glyceraldehyde 3-phosphate => 1-Deoxy-D-xylulose 5-phosphate + CO2 | D-Glyceraldehyde 3-phosphate + Pyruvate -> CO2 + 1-Deoxy-D-xylulose 5-phosphate | cytoplasmic | - | Afer_0479_aferrooxidans | -